One subsystem of AGORA2 Escherichia coli 5 0959, a genome-scale metabolic model of Escherichia coli 5 0959, version 2.01: 6 reactions and 8 genes.

reaction | equation | compartment | EC | gene rule | PMID
Carnityl-CoA dehydratse | L-Carnitinyl-CoA ⇌ crotonobetainyl-CoA + H2O | cytosol | 4.2.1.149 | EC50959_RS15765 or WP_000004397.1 | -
2,3-dihydroxybenzoate adenylate synthase | 2,3-Dihydroxybenzoate + ATP + H+ → (2,3-Dihydroxybenzoyl)adenylate + Diphosphate | cytosol | 2.7.7.58 | EC50959_RS13095 | -
Protein arginine iminohydrolase | L-Arginyl-Protein + H2O + H+ ⇌ Ammonium + Protein L-citrulline | cytosol | - | EC50959_RS13595 | -
NADPH protein-disulfide oxidoreductase | NADP+ + Protein dithiol ⇌ H+ + NADPH + Protein disulfide | cytosol | - | EC50959_RS09200 | -
triphosphoribosyl-dephospho-CoA synthase | ATP + Dephospho-CoA + H+ ⇌ Adenine + 2-(5-triphosphoribosyl)-3-dephospho-CoA | cytosol | - | EC50959_RS08335 or WP_001295473.1 | -
Peptide-methionine thioredoxin-disulfide S-oxidoreductase | H2O + Peptide-L-methionine + Oxidized thioredoxin ⇌ Peptide-L-methionine (R)-S-oxide + Reduced thioredoxin | cytosol | - | EC50959_RS04275 | -

Genes: EC50959_RS15765, WP_000004397.1, EC50959_RS13095, EC50959_RS13595, EC50959_RS09200, EC50959_RS08335, WP_001295473.1, EC50959_RS04275

Subsystem: Others